Riboflavin metabolism in Saccharomyces cerevisiae S288C
Subsystem of Model Exported from COBRA Toolbox (hongzhonglu/yeast_GEM_multi_omics_analysis), a genome-scale metabolic model of Saccharomyces cerevisiae S288C. It holds 9 reactions and 8 genes.

1. 3,4-dihydroxy-2-butanone-4-phosphate synthase
   D-ribulose 5-phosphate -> 2-hydroxy-3-oxobutyl phosphate + formate + H+  (cytoplasm)
   Genes: RIB3

2. riboflavin synthase
   2-hydroxy-3-oxobutyl phosphate + 5-amino-6-(D-ribitylamino)uracil -> 6,7-dimethyl-8-(1-D-ribityl)lumazine + H+ + 2 H2O + phosphate  (cytoplasm)
   Genes: RIB4
   Note: model.S(601,738) curated (PR #222)

3. riboflavin synthase
   2 6,7-dimethyl-8-(1-D-ribityl)lumazine + H+ -> 5-amino-6-(D-ribitylamino)uracil + riboflavin  (cytoplasm)
   Genes: RIB5
   Note: model.S(601,739) curated (PR #222)

4. riboflavin-5-phosphate phosphohydrolase
   FMN + H2O <-> phosphate + riboflavin  (cytoplasm)
   Genes: DIA3
   Note: added after new annotation (PR #142)

5. FMN adenylyltransferase
   ATP + FMN + H+ -> diphosphate + FAD  (cytoplasm)
   Genes: FAD1

6. GTP cyclohydrolase II
   GTP + 3 H2O -> 2,5-diamino-4-hydroxy-6-(5-phosphoribosylamino)pyrimidine + diphosphate + formate + 2 H+  (cytoplasm)
   Genes: RIB1

7. 2,5-diamino-6-ribosylamino-4(3H)-pyrimidinone 5'-phosphate reductase (NADPH)
   2,5-diamino-4-hydroxy-6-(5-phosphoribosylamino)pyrimidine + H+ + NADPH -> 2,5-diamino-6-(5-phosphono)ribitylamino-4(3H)-pyrimidinone + NADP(+)  (cytoplasm)
   Genes: RIB7

8. 2,5-diamino-6-ribitylamino-4(3H)-pyrimidinone 5'-phosphate deaminase
   2,5-diamino-6-(5-phosphono)ribitylamino-4(3H)-pyrimidinone + H+ + H2O -> 5-amino-6-(5-phosphoribitylamino)uracil + ammonium  (cytoplasm)
   Genes: RIB2
   Note: KEGG ID curated (PR #220)

9. pyrimidine phosphatase
   5-amino-6-(5-phosphoribitylamino)uracil + H2O -> 5-amino-6-(D-ribitylamino)uracil + phosphate  (cytoplasm)

Genes: RIB2, RIB7, RIB3, FAD1, RIB1, RIB4, RIB5, DIA3